Cardiolipin Biosynthesis CL(20:2(11Z,14Z)/18:0/22:5(4Z,7Z,10Z,13Z,16Z)/20:5(5Z,8Z,11Z,14Z,17Z)) (SMP0318551)

Organism: Mus musculus
Category: Metabolite Pathway / Metabolic

Summary
Cardiolipin (CL) is an important component of the inner mitochondrial membrane where it constitutes about 20% of the total lipid composition. It is essential for the optimal function of numerous enzymes that are involved in mitochondrial energy metabolism (Wikipedia). Cardiolipin biosynthesis occurs mainly in the mitochondria, but there also exists an alternative synthesis route for CDP-diacylglycerol that takes place in the endoplasmic reticulum. This second route may supplement this pathway. All membrane-localized enzymes are coloured dark green in the image. First, dihydroxyacetone phosphate (or glycerone phosphate) from glycolysis is used by the cytosolic enzyme glycerol-3-phosphate dehydrogenase [NAD(+)] to synthesize sn-glycerol 3-phosphate. Second, the mitochondrial outer membrane enzyme glycerol-3-phosphate acyltransferase esterifies an acyl-group to the sn-1 position of sn-glycerol 3-phosphate to form 1-acyl-sn-glycerol 3-phosphate (lysophosphatidic acid or LPA). Third, the enzyme 1-acyl-sn-glycerol-3-phosphate acyltransferase converts LPA into phosphatidic acid (PA or 1,2-diacyl-sn-glycerol 3-phosphate) by esterifying an acyl-group to the sn-2 position of the glycerol backbone. PA is then transferred to the inner mitochondrial membrane to continue cardiolipin synthesis. Fourth, magnesium-dependent phosphatidate cytidylyltransferase catalyzes the conversion of PA into CDP-diacylglycerol. Fifth, CDP-diacylglycerol--glycerol-3-phosphate 3-phosphatidyltransferase synthesizes phosphatidylglycerophosphate (PGP). Sixth, phosphatidylglycerophosphatase and protein-tyrosine phosphatase dephosphorylates PGP to form phosphatidylglycerol (PG). Last, cardiolipin synthase catalyzes the synthesis of cardiolipin by transferring a phosphatidyl group from a second CDP-diacylglycerol to PG. It requires a divalent metal cation cofactor.

Reactions among these elements
1. Dihydroxyacetone phosphate + NADH => Glycerol 3-phosphate + NAD; catalyst: Glycerol-3-phosphate dehydrogenase [NAD(+)], cytoplasmic (Gpd1)
2. Eicosadienoyl-CoA + Glycerol 3-phosphate => Coenzyme A + LysoPA(20:2(11Z,14Z)/0:0); catalyst: Glycerol-3-phosphate acyltransferase (Gpam)

Proteins
Glycerol-3-phosphate dehydrogenase [NAD(+)], cytoplasmic (Gpd1, P13707); Glycerol-3-phosphate dehydrogenase [NAD(+)], cytoplasmic (Gpd1, Q5DTS5); 1-Acyl-sn-glycerol-3-phosphate acyltransferase epsilon (Agpat5, Q9D1E8); 1-acyl-sn-glycerol-3-phosphate acyltransferase epsilon (Agpat5, Q8CGN6); Phosphatidate cytidylyltransferase 2 (Cds2, Q99L43); Phosphatidate cytidylyltransferase 2 (Cds2, Q6NSU1); CDP-diacylglycerol--glycerol-3-phosphate 3-phosphatidyltransferase, mitochondrial (Pgs1, Q8BHF7); CDP-diacylglycerol--glycerol-3-phosphate 3-phosphatidyltransferase, mitochondrial (Pgs1, Q8R4R7); Phosphatidylglycerophosphatase and protein-tyrosine phosphatase 1 (Ptpmt1, Q66GT5); Phosphatidylglycerophosphatase and protein-tyrosine phosphatase 1 (Ptpmt1, Q9D622); Glycerol-3-phosphate acyltransferase; Cardiolipin synthase

Genes in the diagram
Gpam, Crls1

Metabolites
Coenzyme A; Cytidine monophosphate; Cytidine triphosphate; Dihydroxyacetone phosphate; Eicosadienoyl-CoA; Glycerol 3-phosphate; Hydrogen Ion; LysoPA(20:2(11Z,14Z)/0:0); NAD; NADH; PA(20:2(11Z,14Z)/18:0); PG(16:0/16:0); Phosphate; Pyrophosphate; Stearoyl-CoA; Water

References
PMID 3027100, PMID 3755721, PMID 3015943, PMID 1721057, PMID 16682971, PMID 16141072